A KEGG organism pathway
Organism: Biomphalaria glabrata (bloodfluke planorb) (Eukaryotes > Animals > other Protostomes > Mollusks)
Derived from the reference map by orthology, which does not show that the pathway is active here.
Only part of this genome's gene assignments is listed here.

[Reactions]
- Sulfate => Adenylyl sulfate. ATP + Sulfate <=> Diphosphate + Adenylyl sulfate (R00529, EC 2.7.7.4). Catalysed by 3'-phosphoadenosine 5'-phosphosulfate synthase: 106056096.
- Adenylyl sulfate => 3'-Phosphoadenylyl sulfate. ATP + Adenylyl sulfate <=> ADP + 3'-Phosphoadenylyl sulfate (R00509, EC 2.7.1.25). Catalysed by 3'-phosphoadenosine 5'-phosphosulfate synthase: 106056096.
- Hydrogen sulfide => L-Cysteine. O-Acetyl-L-serine + Hydrogen sulfide <=> L-Cysteine + Acetate (R00897, EC 2.5.1.47). Catalysed by cysteine synthase: 106061328.

The pathway described above: Sulfur cycle - Biomphalaria glabrata (bloodfluke planorb)
KEGG pathway bgt01320
Class: Pathway map
